Mada106 (Talon-Jost/SynCom): L-histidine biosynthesis
Organism: an organism or community that the file does not name
11 reactions and 9 genes.

reaction | equation | compartment | EC | gene rule | PMID
rxn00789_c0: 1-(5-phospho-D-ribosyl)-ATP:diphosphate phospho-alpha-D-ribosyl-transferase | ATP + PRPP → PPi + H+ + Phosphoribosyl-ATP | cytosol | 2.4.2.17 | gnl_DSMZ_unitig_0_quiver_consensus_1763270_1762434 | -
rxn02834_c0: Phosphoribosyl-ATP pyrophosphohydrolase | H2O + Phosphoribosyl-ATP → PPi + 2 H+ + Phosphoribosyl-AMP | cytosol | 3.6.1.31 | - | -
rxn02835_c0: 1-(5-phospho-D-ribosyl)-AMP 1,6-hydrolase | H2O + Phosphoribosyl-AMP ⇌ phosphoribosylformiminoaicar-phosphate | cytosol | 3.5.4.19 | - | -
rxn03175_c0: N-(5'-Phospho-D-ribosylformimino)-5-amino-1- (5''-phospho-D-ribosyl)-4-imidazolecarboxamide ketol-isomerase | H+ + phosphoribosylformiminoaicar-phosphate ⇌ phosphoribulosylformimino-AICAR-phosphate | cytosol | 5.3.1.16 | gnl_DSMZ_unitig_0_quiver_consensus_1855908_1855201 | -
rxn03135_c0: Imidazole-glycerol-3-phosphate synthase | 2 H+ + L-Glutamate + D-erythro-imidazol-glycerol-phosphate + AICAR ⇌ L-Glutamine + phosphoribulosylformimino-AICAR-phosphate | cytosol | 4.3.2.10 | gnl_DSMZ_unitig_0_quiver_consensus_1761355_1760585 and gnl_DSMZ_unitig_0_quiver_consensus_1856555_1855923 | -
rxn02160_c0: L-Histidinol-phosphate phosphohydrolase | H2O + L-histidinol-phosphate → Phosphate + L-Histidinol | cytosol | 3.1.3.15 | gnl_DSMZ_unitig_0_quiver_consensus_750255_749470 | -
rxn00859_c0: L-Histidinol:NAD+ oxidoreductase | H2O + 2 NAD + L-Histidinol → 3 H+ + 2 NADH + L-Histidine | cytosol | 1.1.1.23 | gnl_DSMZ_unitig_0_quiver_consensus_1860235_1858910 | -
rxn02159_c0: L-Histidinol:NAD+ oxidoreductase | NAD + L-Histidinol ⇌ H+ + NADH + L-Histidinal | cytosol | 1.1.1.23 | gnl_DSMZ_unitig_0_quiver_consensus_1860235_1858910 | -
rxn00863_c0: L-Histidinal:NAD+ oxidoreductase | H2O + NAD + L-Histidinal → 2 H+ + NADH + L-Histidine | cytosol | 1.1.1.23 | gnl_DSMZ_unitig_0_quiver_consensus_1860235_1858910 | -
rxn02320_c0: 5-Amino-2-oxopentanoate:2-oxoglutarate aminotransferase | 2-Oxoglutarate + L-histidinol-phosphate ⇌ L-Glutamate + imidazole acetol-phosphate | cytosol | 2.6.1.9 | gnl_DSMZ_unitig_0_quiver_consensus_1858871_1857804 or gnl_DSMZ_unitig_0_quiver_consensus_2819048_2820094 | -
rxn02473_c0: D-erythro-1-(Imidazol-4-yl)glycerol 3-phosphate hydro-lyase | D-erythro-imidazol-glycerol-phosphate → H2O + imidazole acetol-phosphate | cytosol | 4.2.1.19 | gnl_DSMZ_unitig_0_quiver_consensus_1857765_1857172 | -